# Cardiolipin Biosynthesis CL(i-15:0/i-15:0/17:0/24:0) (PW450785)

Organism: Homo sapiens
Category: Metabolic

## Reactions among these elements
1. Dihydroxyacetone phosphate + NADH => Glycerol 3-phosphate + NAD; catalyst: Glycerol-3-phosphate dehydrogenase [NAD(+)], cytoplasmic (GPD1)
2. Isopentadecanoyl-CoA + Glycerol 3-phosphate => Coenzyme A + LysoPA(i-15:0/0:0); catalyst: Glycerol-3-phosphate acyltransferase

## Proteins
Glycerol-3-phosphate dehydrogenase [NAD(+)], cytoplasmic (GPD1, P21695); 1-Acyl-sn-glycerol-3-phosphate acyltransferase epsilon (AGPAT5, Q9NUQ2); Phosphatidate cytidylyltransferase 2 (CDS2, O95674); CDP-diacylglycerol--glycerol-3-phosphate 3-phosphatidyltransferase, mitochondrial (PGS1, Q32NB8); Phosphatidylglycerophosphatase and protein-tyrosine phosphatase 1 (PTPMT1, Q8WUK0); Cardiolipin synthase (CRLS1, Q9UJA2); Glycerol-3-phosphate acyltransferase

## Genes in the diagram
GPAM

## Metabolites
CDP-DG(i-15:0/i-15:0); Coenzyme A; Cytidine monophosphate; Cytidine triphosphate; Dihydroxyacetone phosphate; Glycerol 3-phosphate; Hydrogen Ion; Isopentadecanoyl-CoA; LysoPA(i-15:0/0:0); NAD; NADH; PA(i-15:0/i-15:0); PG(16:0/16:0); Phosphate; Pyrophosphate; Water

## Description
Cardiolipin (CL) is an important component of the inner mitochondrial membrane where it constitutes about 20% of the total lipid composition. It is essential for the optimal function of numerous enzymes that are involved in mitochondrial energy metabolism (Wikipedia). Cardiolipin biosynthesis occurs mainly in the mitochondria, but there also exists an alternative synthesis route for CDP-diacylglycerol that takes place in the endoplasmic reticulum. This second route may supplement this pathway. All membrane-localized enzymes are coloured dark green in the image. First, dihydroxyacetone phosphate (or glycerone phosphate) from glycolysis is used by the cytosolic enzyme glycerol-3-phosphate dehydrogenase [NAD(+)] to synthesize sn-glycerol 3-phosphate. Second, the mitochondrial outer membrane enzyme glycerol-3-phosphate acyltransferase esterifies an acyl-group to the sn-1 position of sn-glycerol 3-phosphate to form 1-acyl-sn-glycerol 3-phosphate (lysophosphatidic acid or LPA). Third, the enzyme 1-acyl-sn-glycerol-3-phosphate acyltransferase converts LPA into phosphatidic acid (PA or 1,2-diacyl-sn-glycerol 3-phosphate) by esterifying an acyl-group to the sn-2 position of the glycerol backbone. PA is then transferred to the inner mitochondrial membrane to continue cardiolipin synthesis. Fourth, magnesium-dependent phosphatidate cytidylyltransferase catalyzes the conversion of PA into CDP-diacylglycerol. Fifth, CDP-diacylglycerol--glycerol-3-phosphate 3-phosphatidyltransferase synthesizes phosphatidylglycerophosphate (PGP). Sixth, phosphatidylglycerophosphatase and protein-tyrosine phosphatase dephosphorylates PGP to form phosphatidylglycerol (PG). Last, cardiolipin synthase catalyzes the synthesis of cardiolipin by transferring a phosphatidyl group from a second CDP-diacylglycerol to PG. It requires a divalent metal cation cofactor.

## References
PMID 16678169, PMID 21173190, PMID 22409430, PMID 16460752